KBase model GCF_000227745.2: Oxidative Phosphorylation
Organism: Thiocystis violascens DSM 198
16 reactions and 41 genes.
The model file names no subsystems; reactions are grouped by the subsystem or pathway that their identifiers have in BiGG, VMH, KEGG or MetaCyc, so a group may be only a fragment of its pathway.

1. hydrogenase (ubiquinone-8: 2 protons), EC 1.18.99.1
   2 H+ [cytosol] + H2 [cytosol] + Ubiquinone-8 [cytosol] => 2 H+ [extracellular space] + Ubiquinol-8 [cytosol]
   Genes: (THIVI_RS06315 and THIVI_RS18190 and THIVI_RS13125 and THIVI_RS18195 and THIVI_RS19035 and THIVI_RS19020 and THIVI_RS06330 and THIVI_RS13110) or (THIVI_RS14145 and THIVI_RS18185 and THIVI_RS14125 and THIVI_RS14130 and THIVI_RS21615 and THIVI_RS14120 and THIVI_RS01250 and THIVI_RS14140)

2. succinate dehyrdogenase
   FADH2 + Ubiquinone-8 => FAD + H+ + Ubiquinol-8  (cytosol)
   Genes: (THIVI_RS13495 and THIVI_RS21020 and THIVI_RS13500 and THIVI_RS21010) or THIVI_RS21030 or THIVI_RS13505 or THIVI_RS21025

3. NAD(P) transhydrogenase, EC 1.6.1.1
   NADH [cytosol] + NADP [cytosol] + 2 H+ [extracellular space] <=> NAD [cytosol] + NADPH [cytosol] + 2 H+ [cytosol]
   Genes: (THIVI_RS06585 and THIVI_RS06595 and THIVI_RS06590) or THIVI_RS16340

4. Trimethylamine N-oxide reductase (demethylmenaquinol 8)
   H+ [cytosol] + (CH3)3NO [cytosol] + 2-Demethylmenaquinol 8 [extracellular space] <=> H2O [cytosol] + (CH3)3N [cytosol] + 2-Demethylmenaquinone 8 [extracellular space]
   Genes: THIVI_RS21670

5. Trimethylamine N-oxide reductase (menaquinol 8)
   H+ + (CH3)3NO + Menaquinol 8 <=> H2O + (CH3)3N + Menaquinone 8  (cytosol)
   Genes: THIVI_RS21910 and THIVI_RS21915 and THIVI_RS21905

6. Trimethylamine N-oxide reductase (demethylmenaquinol 8)
   H+ + (CH3)3NO + 2-Demethylmenaquinol 8 <=> H2O + (CH3)3N + 2-Demethylmenaquinone 8  (cytosol)
   Genes: THIVI_RS21910 and THIVI_RS21915 and THIVI_RS21905

7. Trimethylamine N-oxide reductase (menaquinol 8)
   H+ [cytosol] + (CH3)3NO [cytosol] + Menaquinol 8 [extracellular space] <=> H2O [cytosol] + (CH3)3N [cytosol] + Menaquinone 8 [extracellular space]
   Genes: THIVI_RS21670

8. quinone reductase, EC 1.6.5.2, 1.6.5.3
   NADH + H+ + 2-Demethylmenaquinone 8 => NAD + 2-Demethylmenaquinol 8  (cytosol)
   Genes: THIVI_RS13320 and THIVI_RS10435

9. Dimethyl sulfoxide reductase (Demethylmenaquinol 8)
   DMSO + 2-Demethylmenaquinol 8 <=> H2O + Methyl sulfide + 2-Demethylmenaquinone 8  (cytosol)
   Genes: THIVI_RS21910 and THIVI_RS21915 and THIVI_RS21905

10. Dimethyl sulfoxide reductase (Menaquinol 8)
   DMSO + Menaquinol 8 <=> H2O + Methyl sulfide + Menaquinone 8  (cytosol)
   Genes: THIVI_RS21910 and THIVI_RS21915 and THIVI_RS21905

11. NADH dehydrogenase (menaquinone-8 & 0 protons), EC 1.6.5.3
   NADH + H+ + Menaquinone 8 => NAD + Menaquinol 8  (cytosol)
   Genes: THIVI_RS13320 and THIVI_RS10435

12. Nitrate reductase (Menaquinol-8)
   2 H+ [cytosol] + Nitrate [cytosol] + Menaquinol 8 [cytosol] <=> H2O [cytosol] + 2 H+ [extracellular space] + Nitrite [cytosol] + Menaquinone 8 [cytosol]
   Genes: THIVI_RS20515

13. Hydrogenase (menaquinone8: 2 protons), EC 1.18.99.1
   2 H+ [cytosol] + H2 [cytosol] + Menaquinone 8 [cytosol] => 2 H+ [extracellular space] + Menaquinol 8 [cytosol]
   Genes: THIVI_RS06315 and THIVI_RS18190 and THIVI_RS13125 and THIVI_RS18195 and THIVI_RS19035 and THIVI_RS19020 and THIVI_RS06330 and THIVI_RS13110

14. cytochrome oxidase bd (menaquinol-8: 2 protons)
   0.5 O2 [cytosol] + 2 H+ [cytosol] + Menaquinol 8 [cytosol] => H2O [cytosol] + 2 H+ [extracellular space] + Menaquinone 8 [cytosol]
   Genes: (THIVI_RS21610 and THIVI_RS18120) or THIVI_RS01250 or (THIVI_RS04210 and THIVI_RS18115) or THIVI_RS01245 or THIVI_RS21030 or THIVI_RS13505

15. Hydrogenase (Demethylmenaquinone-8: 2 protons), EC 1.18.99.1
   2 H+ [cytosol] + H2 [cytosol] + 2-Demethylmenaquinone 8 [cytosol] => 2 H+ [extracellular space] + 2-Demethylmenaquinol 8 [cytosol]
   Genes: THIVI_RS06315 and THIVI_RS18190 and THIVI_RS13125 and THIVI_RS18195 and THIVI_RS19035 and THIVI_RS19020 and THIVI_RS06330 and THIVI_RS13110

16. Nitrate reductase (Ubiquinol-8), EC 1.7.99.4
   2 H+ [cytosol] + Nitrate [cytosol] + Ubiquinol-8 [cytosol] => H2O [cytosol] + 2 H+ [extracellular space] + Nitrite [cytosol] + Ubiquinone-8 [cytosol]
   Genes: THIVI_RS20515 or (THIVI_RS20510 and THIVI_RS20500)

Genes: THIVI_RS06315, THIVI_RS18190, THIVI_RS13125, THIVI_RS18195, THIVI_RS19035, THIVI_RS19020, THIVI_RS06330, THIVI_RS13110, THIVI_RS14145, THIVI_RS18185, THIVI_RS14125, THIVI_RS14130, THIVI_RS21615, THIVI_RS14120, THIVI_RS01250, THIVI_RS14140, THIVI_RS13495, THIVI_RS21020, THIVI_RS13500, THIVI_RS21010, THIVI_RS21030, THIVI_RS13505, THIVI_RS21025, THIVI_RS21910, THIVI_RS21915, THIVI_RS21905, THIVI_RS13320, THIVI_RS10435, THIVI_RS06585, THIVI_RS06595, THIVI_RS06590, THIVI_RS16340, THIVI_RS20515, THIVI_RS21670, THIVI_RS20510, THIVI_RS20500, THIVI_RS21610, THIVI_RS18120, THIVI_RS04210, THIVI_RS18115, THIVI_RS01245